heat_YPD_2 (sysyboom/iCNG99): Sesquiterpenoid and triterpenoid biosynthesis
Organism: an organism or community that the file does not name
18 reactions.
The model file names no subsystems; reactions are grouped by the subsystem or pathway that their identifiers have in BiGG, VMH, KEGG or MetaCyc, so a group may be only a fragment of its pathway.

- Squalene 2,3-oxide -> Lupeol in the cytosol. rxn04327, no gene assigned.
- Squalene 2,3-oxide -> beta-Amyrin in the cytosol. rxn04330, no gene assigned.
- Squalene 2,3-oxide -> alpha-Amyrin in the cytosol. rxn04332, no gene assigned.
- Squalene 2,3-oxide -> Taraxerol in the cytosol. (3S)-2,3-epoxy-2,3-dihydrosqualene mutase (cyclizing, taraxerol-forming), no gene assigned.
- Squalene 2,3-oxide -> (1S,4S)-9beta,10,14-trimethyl-4,9-cyclo-9,10-secocholesta-5,24-dien-1-ol in the cytosol. (3S)-2,3-epoxy-2,3-dihydrosqualene mutase (cyclizing, cucurbitadienol-forming), no gene assigned.
- Squalene 2,3-oxide -> (17Z)-Protosta-17(20),24-dien-3beta-ol in the cytosol. (3S)-2,3-epoxy-2,3-dihydrosqualene mutase [cyclizing, (17Z)-protosta-17(20),24-dien-3beta-ol-forming], no gene assigned.
- H2O + Squalene 2,3-oxide -> (13R)-malabarica-17,21-diene-3beta,14-diol in the cytosol. (3S)-2,3-epoxy-2,3-dihydrosqualene hydro-lyase (arabidiol forming), no gene assigned.
- H2O + Squalene 2,3-oxide -> (20S)-Dammar-24-ene-3beta,20-diol in the cytosol. (3S)-2,3-epoxy-2,3-dihydrosqualene hydro-lyase (dammarenediol-II forming), no gene assigned.
- Squalene 2,3-oxide -> (13R,14R,17E)-podioda-8,17,21-trien-3beta-ol in the cytosol. (3S)-2,3-epoxy-2,3-dihydrosqualene mutase (cyclizing, thalianol-forming), no gene assigned.
- Squalene 2,3-oxide -> (3beta)-Olean-18-en-3-ol in the cytosol. (3S)-2,3-epoxy-2,3-dihydrosqualenee mutase (cyclizing, germanicol-forming), no gene assigned.
- Squalene 2,3-oxide -> (3S,4aR,6bS,8aR,12aR,12bS,14bS)-4,4,6b,8a,11,11,12b,14b-octamethyl-1,2,3,4,4a,5,6,6b,7,8,8a,9,10,11,12,12a,12b,13,14,14b-icosahydropicen-3-ol in the cytosol. (3S)-2,3-epoxy-2,3-dihydrosqualenee mutase (cyclizing, isomultiflorenol-forming), no gene assigned.
- Squalene 2,3-oxide -> (1S,5R)-4,6,6-trimethyl-5-[(3E,7E,11E)-3,8,12,16-tetramethylheptadeca-3,7,11,15-tetraen-1-yl]cyclohex-3-en-1-ol in the cytosol. (3S)-2,3-epoxy-2,3-dihydrosqualene mutase (cyclizing, camelliol-C-forming), no gene assigned.
- H2O + Squalene 2,3-oxide -> (3beta)-lupane-3,20-diol in the cytosol. (3S)-2,3-epoxy-2,3-dihydrosqualene hydro-lyase (lupan-3beta,20-diol forming), no gene assigned.
- Squalene 2,3-oxide -> (2S,4aR,5S,8aR)-1,1,4a,6-tetramethyl-5-{2-[(4aR,7R,8S,8aR)-2,4a,7,8-tetramethyl-3,4,4a,5,6,7,8,8a-octahydronaphthalen-1-yl]ethyl}-1,2,3,4,4a,5,8,8a-octahydronaphthalen-2-ol in the cytosol. (3S)-2,3-epoxy-2,3-dihydrosqualene mutase (cyclizing, alpha-seco-amyrin-forming), no gene assigned.
- Squalene 2,3-oxide -> (+)-marneral in the cytosol. (3S)-2,3-epoxy-2,3-dihydrosqualene mutase (cyclizing, marneral-forming), no gene assigned.
- Squalene 2,3-oxide -> (2S,4aR,5S,8aR)-1,1,4a,6-tetramethyl-5-{2-[(4aR,8aR)-2,4a,7,7-tetramethyl-3,4,4a,5,6,7,8,8a-octahydronaphthalen-1-yl]ethyl}-1,2,3,4,4a,5,8,8a-octahydronaphthalen-2-ol in the cytosol. (3S)-2,3-epoxy-2,3-dihydrosqualene mutase (cyclizing, beta-seco-amyrin-forming), no gene assigned.
- Squalene 2,3-oxide -> (13alpha,14beta,17alpha,20S)-lanosta-7,24-dien-3beta-ol in the cytosol. (3S)-2,3-epoxy-2,3-dihydrosqualene mutase (cyclizing, tirucalla-7,24-dien-3beta-ol-forming), no gene assigned.
- Squalene 2,3-oxide -> (2S,4aS,4bR,6aS,8R,10aR,10bS)-1,1,4b,6a,8,10a-hexamethyl-8-(4-methylpent-3-en-1-yl)-1,2,3,4,4a,4b,5,6,6a,7,8,9,10,10a,10b,11-hexadecahydrochrysen-2-ol in the cytosol. (3S)-2,3-epoxy-2,3-dihydrosqualene mutase (cyclizing, baruol-forming), no gene assigned.